Retinol metabolism in Sebaldella termitidis (strain ATCC 33386 / NCTC 11300)
Subsystem of Path2Models BMID000000141070, a genome-scale metabolic model of Sebaldella termitidis (strain ATCC 33386 / NCTC 11300). It holds 1 reaction and 1 gene.
The model assigns no subsystems; reactions are grouped by the KEGG pathway of their KEGG reaction, so a group may be only a fragment of its pathway. Arrows are two-way because the pipeline did not curate directions.

- H2O + all-trans-retinyl palmitate <-> H(+) + palmitate + all-trans-retinol in the intracellular. retinyl-palmitate palmitohydrolase (EC 3.1.1.-, 3.1.1.1, 3.1.1.13, 3.1.1.21, 3.1.1.3, 3.1.1.64), encoded by MetaCyc_GHLD_359_MONOMER. KEGG R02368.